Drain reactions (Secondary metabolites) in an organism or community that the file does not name
Subsystem of Genome-scale metabolic model of Aspergillus oryzae (rpazuki/Organisms-Of-Interest), a genome-scale metabolic model of an organism or community that the file does not name. It holds 8 reactions.

Boundary reactions, cytosol, leaves the system: penicillin G; aflatoxin B1; aflatoxin G1; aflatoxin B2; aflatoxin G2; alpha-amylase; hydrogen.

Boundary reactions, extracellular space, leaves the system: H2O.